MegaModel for ASV00239;seqs=120783;samples=1230 from 2 members (ModelSEED/MicrobiomeNotebooks), a genome-scale metabolic model of an organism or community that the file does not name: subsystems with one or two reactions
The model file names no subsystems; reactions are grouped by the subsystem or pathway that their identifiers have in BiGG, VMH, KEGG or MetaCyc, so a group may be only a fragment of its pathway.

Lysine metabolism
- LL-2,6-Diaminoheptanedioate + 2-Oxoglutarate <-> L-glutamate + H2O + 2,3,4,5-Tetrahydrodipicolinate + H+ in the cytosol. L,L-diaminopimelate aminotransferase (EC 2.6.1.83), encoded by A4V00_RS15445.
- L-2-Amino-6-oxopimelate -> H2O + H+ + 2,3,4,5-Tetrahydrodipicolinate in the cytosol. L-2-Amino-6-oxopimelate conversion to 2,3,4,5-Tetrahydrodipicolinate (spontaneous), no gene assigned.

Purine catabolism
- 5-amino-1-(5-phospho-D-ribosyl)imidazole-4-carboxylate + H+ -> 5-amino-1-(5-phospho-D-ribosyl)imidazole + CO2 in the cytosol. 5aizc decarboxylase (EC 4.1.1.21), encoded by (A4V00_RS17195 and unknown gene) or A4V00_RS17195.
- Diphosphate + Xanthosine 5-phosphate <-> 5-Phospho-alpha-D-ribose 1-diphosphate + Xanthine in the cytosol. Xanthine phosphoribosyltransferase, reversible (EC 2.4.2.22, 2.4.2.8), encoded by A4V00_RS10950.

Propanoate metabolism
- Acetoacetate + ATP + CoA -> Acetoacetyl-CoA + AMP + Diphosphate in the cytosol. Acetoacetyl Coenzyme A:Acetate Coa-Transferase (EC 6.2.1.16), encoded by A4V00_RS05045 and unknown gene.

Energy Production and Conversion
- H+ + Pyruvate + Thiamine diphosphate -> CO2 + Hydroxy ethyl Thiamin diphosphate in the cytosol. pyruvatethiamin diphosphate acetaldehydetransferase (EC 2.2.1.6), encoded by (A4V00_RS18535 or A4V00_RS04510) and A4V00_RS18540.

Fatty Acid Degradation
- crotonoyl-CoA(4-) + H+ + NADH <-> Butanoyl-CoA + NAD+ in the cytosol. acyl-CoA dehydrogenase (butanoyl-CoA) (EC 1.3.8.1), encoded by A4V00_RS07315.

Lipids
- O2 + 2 2-methylbutanoyl-CoA(4-) -> 2 2-methylcrotonoyl-CoA(4-) + 2 H2O in the cytosol. (S)-2-methylbutanoyl-CoA:oxygen 2,3-oxidoreductase (EC 1.3.8.1), encoded by A4V00_RS07315.

Alternate Carbon
- trans-Aconitate + S-Adenosyl-L-methionine -> E-3-carboxy-2-pentenedioate 6-methyl ester + S-Adenosyl-L-homocysteine in the cytosol. Trans-aconitate methyltransferase (EC 2.1.1.144), encoded by A4V00_RS00225.

Ubiquinone and other terpenoid-quinone biosynthesis
- Menaquinone 7 + S-Adenosyl-L-homocysteine + H+ -> 2-Demethylmenaquinone 7 + S-Adenosyl-L-methionine in the cytosol. S-adenosylmethione:2-demthylmenaquinone methyltransferase (menaquinone 7), reversed (EC 2.1.1.163), no gene assigned.
- Demethylphylloquinone + S-Adenosyl-L-methionine <-> phylloquinone + S-Adenosyl-L-homocysteine + H+ in the cytosol. 2-heptaprenyl-1,4-naphthoquinone methyltransferase (EC 2.1.1.163) (EC 2.1.1.-), encoded by A4V00_RS03905.

Ubiquinone Biosynthesis
- 2-Demethylmenaquinone 8 + S-Adenosyl-L-methionine -> Menaquinone 8 + S-Adenosyl-L-homocysteine + H+ in the cytosol. S-adenosylmethione:2-demthylmenaquinone methyltransferase (menaquinone 8), encoded by A4V00_RS03905.
- 2-Octaprenyl-6-methoxy-1,4-benzoquinone + S-Adenosyl-L-methionine -> 2-Octaprenyl-3-methyl-6-methoxy-1,4-benzoquinone + S-Adenosyl-L-homocysteine + H+ in the cytosol. URFGTT (EC 2.1.1.-), encoded by A4V00_RS03905.

Plant polysaccharide degradation
- Arabinotriose + 2 H2O -> 3 L-arabinose in the extracellular space. arabinotriose arabinosidase (EC 3.2.1.55), encoded by A4V00_RS07915 or A4V00_RS09005 or A4V00_RS03635.
- Stachyose + H2O <-> D-Galactose + Raffinose in the cytosol. a-galactosidase (stachyose) (EC 3.2.1.22), encoded by A4V00_RS16380 or A4V00_RS08370.

Respiration
- ADP [cytosol] + 4 H+ [extracellular space] + phosphate [cytosol] -> ATP [cytosol] + H2O [cytosol] + 3 H+ [cytosol]. ATP synthase (four protons for one ATP) (EC 3.6.3.14), encoded by unknown genes and A4V00_RS07440 and unknown gene and A4V00_RS07445 and A4V00_RS07430 and A4V00_RS07435 and unknown gene.

Biotin metabolism
- Holocarboxylase (biotin covalent bound to Lys residue of apoC) + ATP + Bicarbonate -> ADP + Carboxybiotin-carboxyl-carrier protein + H+ + phosphate in the cytosol. biotin-carboxyl-carrier-protein:carbon-dioxide ligase (ADP-forming), encoded by A4V00_RS01080 and A4V00_RS08935 and unknown gene and A4V00_RS08945.

Alternate Carbon and Nitrogen source, Amines and Polyamines Metabolism
- Choline sulfate + H2O -> Choline + sulfate + H+ in the cytosol. Choline sulfate sulfohydrolase (EC 3.1.6.6), encoded by A4V00_RS18910 or A4V00_RS01635 or A4V00_RS18930.

Pyrimidine metabolism
- dCMP + H2O + H+ <-> dUMP + Ammonium in the cytosol. DCMP Deaminase (EC 3.5.4.12), encoded by A4V00_RS10635.
- ITP(3-) + Uridine -> H+ + IDP(3-) + UMP in the cytosol. uridine kinase (ITP:Uridine) (EC 2.7.1.48), encoded by A4V00_RS06680 or A4V00_RS06850.

Coenzymes and prosthetic groups
- 2-Demethylmenaquinone 7 + CO2 + NADH + Diphosphate -> all-trans-Heptaprenyl diphosphate + 1,4-Dihydroxy-2-naphthoate + NAD+ in the cytosol. 1,4-dihydroxy-2-naphthoate polyprenyltransferase (EC 2.5.1.74), no gene assigned.

Folate biosynthesis
- 2-Amino-4-hydroxy-6-hydroxymethyl-7,8-dihydropteridine + 4-Aminobenzoate -> Dihydropteroate + H2O in the cytosol. dihydropteroate synthase (EC 2.5.1.15), encoded by A4V00_RS10330.

Fatty acid activation
- Hexadecenoate (n-C16:1) + ATP + CoA <-> Hexadecenoyl-CoA (n-C16:1CoA) + AMP + Diphosphate in the cytosol. Fatty-Acid- Coenzyme A Ligase (Hexadecenoate), encoded by A4V00_RS05045.

Cholesterol metabolism
- Farnesyl diphosphate + Isopentenyl diphosphate -> 2-trans,6-trans,10-trans-geranylgeranyl diphosphate(3-) + Diphosphate in the cytosol. Farnesyltranstransferase (EC 2.5.1.29), encoded by A4V00_RS07955 or A4V00_RS08350.

N-Glycan biosynthesis
- Farnesyl diphosphate + Isopentenyl diphosphate -> trans,trans,cis-Geranylgeranyl diphosphate + Diphosphate in the cytosol. Farnesyltranstransferase (Trans, Trans, Cis-Geranylgeranyl Diphosphate-Generating) (EC 2.5.1.-), encoded by A4V00_RS17005.

Teichoic acid biosynthesis
- CTP + Glycerol 3-phosphate + H+ -> CDPglycerol + Diphosphate in the cytosol. glycerol-3-phosphate cytidylyltransferase (EC 2.7.7.39), encoded by A4V00_RS13720.
- all-trans-Hexaprenyl diphosphate + Isopentenyl diphosphate -> all-trans-Heptaprenyl diphosphate + Diphosphate in the cytosol. trans-hexaprenyltranstransferase (EC 2.5.1.30), encoded by (A4V00_RS07955 or A4V00_RS08350) and unknown gene.

Purine synthesis
- ATP + Glycine + 5-Phospho-beta-D-ribosylamine -> ADP + N1-(5-Phospho-D-ribosyl)glycinamide + H+ + phosphate in the cytosol. phosphoribosylglycinamide synthetase (EC 6.3.4.13), encoded by A4V00_RS17160.
- N1-(5-Phospho-D-ribosyl)glycinamide + 10-Formyltetrahydrofolate -> N2-Formyl-N1-(5-phospho-D-ribosyl)glycinamide + H+ + 5,6,7,8-Tetrahydrofolate in the cytosol. phosphoribosylglycinamide formyltransferase, irreversible (EC 2.1.2.2), encoded by A4V00_RS17180.

Glutathione metabolism
- L-cysteinylglycine + L-glutamate -> Reduced glutathione + H2O in the cytosol. Gamma-glutamyltransferase (EC 2.3.2.2), no gene assigned.

Lipopolysaccharide biosynthesis
- Sucrose + phosphate <-> D-Fructose + D-Glucose 1-phosphate in the cytosol. Glucosyltransferase IV, reversible (EC 2.4.1.-), encoded by A4V00_RS12560.

Peptidoglycan biosynthesis
- Undecaprenyl-diphospho-N-acetylmuramoyl-(N-acetylglucosamine)-L-ala-D-glu-meso-2,6-diaminopimeloyl-D-ala-D-ala + ATP + Ammonium -> Undecaprenyl-diphospho-N-acetylmuramoyl-(N-acetylglucosamine)-L-alanyl-D-glutaminyl-meso-2,6-diaminopimeloyl-D-alanyl-D-alanine + ADP + H+ + phosphate in the cytosol. glutamine synthetase (uaagmda) (EC 6.3.1.2), encoded by A4V00_RS15520.

Methylglyoxal Metabolism
- (R)-S-lactoylglutathionate(1-) + H2O -> D-lactate + Reduced glutathione + H+ in the cytosol. Hydroxyacylglutathione Hydrolase (EC 3.1.2.6), encoded by A4V00_RS04010.
- Dihydroxyacetone phosphate -> methylglyoxal + phosphate in the cytosol. Methylglyoxal Synthase (EC 4.2.3.3), encoded by A4V00_RS14205.

Alternate Carbon and Nitrogen source, Dipeptide Metabolism
- Glycylphenylalanine + H2O <-> L-phenylalanine + Glycine in the cytosol. Hydrolysis of Glycylphenylalanine (EC 3.4.11.2), encoded by A4V00_RS10270 or A4V00_RS05225.

Lipopolysaccharide Biosynthesis / Recycling
- D-Glycero-D-manno-heptose 1,7-bisphosphate + H2O -> D-Glycero-D-manno-heptose 1-phosphate + phosphate in the cytosol. D-glycero-D-manno-heptose 1,7-bisphosphate phosphatase (EC 3.1.3.82, 3.1.3.83), encoded by A4V00_RS01685.

Purine metabolism
- Guanosine + H2O -> Guanine + D-ribose in the cytosol. Guanosine ribohydrolase (EC 3.2.2.1), encoded by A4V00_RS16485.

Amino acids and related molecules
- 2-Oxoglutarate + L-Histidinol phosphate <-> 3-(Imidazol-4-yl)-2-oxopropyl phosphate + L-glutamate in the cytosol. Histidinol-phosphate aminotransferase (EC 2.6.1.9), encoded by A4V00_RS17075 and unknown gene.

Central Metabolism
- myo-inositol + NAD+ -> 2-Inosose + H+ + NADH in the cytosol. inositol 2 dehydrogenase (EC 1.1.1.18), encoded by A4V00_RS04255 or A4V00_RS10855 or A4V00_RS06970 or A4V00_RS17990 or A4V00_RS04240 or A4V00_RS14950 or A4V00_RS07055 or A4V00_RS16480.
- ATP + phosphate + Pyruvate -> AMP + H+ + Phosphoenolpyruvate + Diphosphate in the cytosol. Pyruvate,phosphate dikinase. (EC 2.7.9.1), encoded by A4V00_RS07685.

Anaplerotic Reactions
- L-malate + NADP+ -> CO2 + NADPH + Pyruvate in the cytosol. Malic Enzyme (NADP) (EC 1.1.1.40), encoded by A4V00_RS09920.
- H2O + Diphosphate -> H+ + 2 phosphate in the cytosol. Inorganic Diphosphatase (EC 3.6.1.1), encoded by A4V00_RS12250 or A4V00_RS10755.

Inositol Metabolism
- 3-oxopropanoate + CoA + NAD+ -> Acetyl-CoA + CO2 + NADH in the cytosol. methylmalonate-semialdehyde dehydrogenase (malonic semialdehyde) (EC 1.2.1.27), encoded by A4V00_RS00995.

Nucleotides and nucleic acids
- dTTP + NAD+ -> dTDP + H+ + NADP+ in the cytosol. NAD kinase (dTTP) (EC 2.7.1.23), encoded by A4V00_RS18350.

Nicotinate and nicotinamide metabolism
- H+ + Nicotinate + 5-Phospho-alpha-D-ribose 1-diphosphate -> Nicotinate D-ribonucleotide + Diphosphate in the cytosol. NAPRTase (EC 2.4.2.11), encoded by A4V00_RS00520.

Valine, leucine and isoleucine degradation
- 4-methyl-2-oxopentanoate + CoA + NAD+ <-> CO2 + Isovaleryl-CoA + NADH in the cytosol. 2-oxoisovalerate dehydrogenase (acylating; 4-methyl-2-oxopentaoate) (EC 1.2.1.25), no gene assigned.
- 3-methyl-2-oxopentanoate + CoA + NAD+ -> 2-methylbutanoyl-CoA(4-) + CO2 + NADH in the cytosol. 2-oxoisovalerate dehydrogenase (acylating; 3-methyl-2-oxopentanoate) (EC 1.2.1.25), no gene assigned.

Pyrimidine synthesis
- Orotate + 5-Phospho-alpha-D-ribose 1-diphosphate -> Orotidine 5-phosphate + Diphosphate in the cytosol. Orotidine-5-phosphate pyrophosphate phosphoribosyltransferase (EC 2.4.2.10), encoded by A4V00_RS08755.

Aromatic Compounds Degradation, B Ketoadipate pathway
- 5-Oxo-4,5-dihydrofuran-2-acetate + H2O -> 3-Oxoadipate + H+ in the cytosol. 3-oxoadipate enol-lactone hydrolase (EC 3.1.1.24), encoded by A4V00_RS17035.

CoA Biosynthesis
- D-4-Phosphopantothenate + ATP + L-cysteine -> N-((R)-4-Phosphopantothenoyl)-L-cysteine + AMP + H+ + Diphosphate in the cytosol. Phosphopantothenate-Cysteine Ligase (EC 6.3.2.-, 6.3.2.5), encoded by A4V00_RS04445.

Pyrimidine catabolism
- cytosine + alpha-D-Ribose 1-phosphate <-> Cytidine + phosphate in the cytosol. pyrimidine nucleoside phosphorylase cytosine (EC 2.4.2.2), encoded by A4V00_RS07180.

Raffinose Metabolism
- H2O + Raffinose -> D-Fructose + Melibiose in the cytosol. raffinose hydrolyzing enzyme (EC 3.2.1.26), encoded by A4V00_RS03615 or A4V00_RS03660 or A4V00_RS12530 or A4V00_RS08305.

Pentose and glucuronate interconversions
- L-xylulose + ATP <-> L-Xylulose 1-phosphate + ADP + H+ in the cytosol. Rhamnulokinase (EC 2.7.1.5), encoded by A4V00_RS11120.

PEP-dependent transporter
- Phosphoenolpyruvate [cytosol] + D-glucitol [extracellular space] -> D-Sorbitol 6-phosphate [cytosol] + Pyruvate [cytosol]. D sorbitol transport via PEPPyr PTS, encoded by unknown genes and A4V00_RS06940.

Transport of unknown mechanism
- Succinate [cytosol] <-> Succinate [extracellular space]. Succinate transport via diffusion, no gene assigned.

Cofactor and Prosthetic Group Metabolism
- Hydrogen peroxide + Reduced thioredoxin -> 2 H2O + Oxidized thioredoxin in the cytosol. hydrogen peroxide reductase (thioredoxin) (EC 1.11.1.7), encoded by A4V00_RS08680.

Thiamine metabolism
- ATP + Thiamin -> AMP + H+ + Thiamine diphosphate in the cytosol. Thiamin Pyrophosphokinase (Ec 2.7.6.2), no gene assigned.
- H2O + Thiamin -> 4-Amino-5-hydroxymethyl-2-methylpyrimidine + 4-Methyl-5-(2-hydroxyethyl)-thiazole + H+ in the cytosol. thiaminase (EC 3.5.99.2), encoded by A4V00_RS18475.

Sulfur metabolism
- H+ + NADPH + Oxidized thioredoxin <-> NADP+ + Reduced thioredoxin in the cytosol. Thioredoxin reductase (EC 1.8.1.9), encoded by A4V00_RS19065 or A4V00_RS08675.

Aminosugars metabolism
- UDP-N-acetyl-alpha-D-glucosamine(2-) <-> UDP-N-acetyl-D-galactosamine(2-) in the cytosol. UDP-N-Acetylglucosamine 4-Epimerase (EC 5.1.3.7), encoded by A4V00_RS19305 or A4V00_RS01700.

Citrate cycle (TCA cycle)
- Isocitrate + NADP+ <-> oxalatosuccinate(3-) + H+ + NADPH in the cytosol. Isocitrate:NADP+ Oxidoreductase (Decarboxylating) Ec:1.1.1.42, encoded by A4V00_RS04145.
- oxalatosuccinate(3-) + H+ -> 2-Oxoglutarate + CO2 in the cytosol. Oxalosuccinate:NADP+ Oxidoreductase (Decarboxylating) Ec:1.1.1.42, encoded by A4V00_RS04145.

Nitrogen metabolism
- CO2 + H2O <-> H+ + Bicarbonate in the cytosol. Carboxylic Acid Dissociation (EC 4.2.1.1), no gene assigned.